One subsystem of AGORA2 Escherichia coli 2872800, a genome-scale metabolic model of Escherichia coli 2872800, version 2.01: 20 reactions and 16 genes.

- Glyceraldehyde 3-phosphate + proton + Pyruvate → Carbon dioxide + 1-deoxy-D-xylulose 5-phosphate in the cytosol. 1-deoxy-D-xylulose 5-phosphate synthase (EC 4.1.3.37), encoded by 1116034.3.597.peg.
- 1-deoxy-D-xylulose 5-phosphate + proton + Nicotinamide adenine dinucleotide phosphate - reduced ⇌ 2-C-methyl-D-erythritol 4-phosphate + Nicotinamide adenine dinucleotide phosphate in the cytosol. 1-deoxy-D-xylulose reductoisomerase, reversible (EC 1.1.1.267), encoded by EC2872800_RS21755 or WP_000811923.1.
- 2-C-methyl-D-erythritol 4-phosphate + CTP + proton → 4-(cytidine 5-diphospho)-2-C-methyl-D-erythritol + Diphosphate in the cytosol. 2-C-methyl-D-erythritol 4-phosphate cytidylyltransferase (EC 2.7.7.60), encoded by EC2872800_RS08685 or WP_000246138.1.
- 4-(cytidine 5-diphospho)-2-C-methyl-D-erythritol + ATP → 2-phospho-4-(cytidine 5-diphospho)-2-C-methyl-D-erythritol + ADP + proton in the cytosol. 4-(cytidine 5-diphospho)-2-C-methyl-D-erythritol kinase (EC 2.7.1.148), encoded by EC2872800_RS16245.
- 2-phospho-4-(cytidine 5-diphospho)-2-C-methyl-D-erythritol → 2-C-methyl-D-erythritol 2,4-cyclodiphosphate + CMP in the cytosol. 2-C-methyl-D-erythritol 2,4-cyclodiphosphate synthase (EC 4.6.1.12), encoded by EC2872800_RS08690 or WP_001219242.1.
- 2-C-methyl-D-erythritol 2,4-cyclodiphosphate + Nicotinamide adenine dinucleotide - reduced → 1-hydroxy-2-methyl-2-(E)-butenyl 4-diphosphate + Water + Nicotinamide adenine dinucleotide in the cytosol. 2C-methyl-D-erythritol 2,4 cyclodiphosphate dehydratase (EC 1.17.7.1), encoded by EC2872800_RS09920.
- 1-hydroxy-2-methyl-2-(E)-butenyl 4-diphosphate + proton + Nicotinamide adenine dinucleotide - reduced → Dimethylallyl diphosphate + Water + Nicotinamide adenine dinucleotide in the cytosol. 1-hydroxy-2-methyl-2-(E)-butenyl 4-diphosphate reductase (dmpp) (EC 1.17.1.2), encoded by EC2872800_RS22445 or WP_001166395.1.
- Aspulvinone E + 2 Dimethylallyl diphosphate ⇌ Aspulvinone H + 2 Diphosphate in the cytosol. Dimethylallyl-diphosphate:aspulvinone-E dimethylallyltransferase, encoded by EC2872800_RS01895.
- 1-hydroxy-2-methyl-2-(E)-butenyl 4-diphosphate + proton + Nicotinamide adenine dinucleotide phosphate - reduced ⇌ Dimethylallyl diphosphate + Water + Nicotinamide adenine dinucleotide phosphate in the cytosol. 4-hydroxy-3-methylbut-2-enyl diphosphate reductase (NADP), reversible (EC 1.17.1.2), encoded by WP_001166395.1 or EC2872800_RS22445.
- Dimethylallyl diphosphate + Leachianone G ⇌ Diphosphate + Sophoraflavanone G in the cytosol. dimethylallyl-diphosphate:leachianone-G 2-dimethylallyltransferase, encoded by EC2872800_RS01175.
- Dimethylallyl diphosphate + Naringenin ⇌ Flavaprenin + Diphosphate in the cytosol. dimethylallyl-diphosphate:naringenin 8-dimethylallyltransferase, encoded by EC2872800_RS02440.
- 1-hydroxy-2-methyl-2-(E)-butenyl 4-diphosphate + proton + Nicotinamide adenine dinucleotide - reduced → Water + Isopentenyl diphosphate + Nicotinamide adenine dinucleotide in the cytosol. 1-hydroxy-2-methyl-2-(E)-butenyl 4-diphosphate reductase (ipdp) (EC 1.17.1.2), encoded by EC2872800_RS22445 or WP_001166395.1.
- 2-trans,6-trans,10-trans-geranylgeranyl diphosphate(3-) + Isopentenyl diphosphate → all-trans-Pentaprenyl diphosphate + Diphosphate in the cytosol. geranylgeranyltranstransferase (EC 2.5.1.81), encoded by EC2872800_RS05820.
- Isopentenyl diphosphate + all-trans-Pentaprenyl diphosphate → all-trans-Hexaprenyl diphosphate + Diphosphate in the cytosol. trans-pentaprenyltranstransferase (EC 2.5.1.90), encoded by EC2872800_RS05820.
- all-trans-Hexaprenyl diphosphate + Isopentenyl diphosphate → all-trans-Heptaprenyl diphosphate + Diphosphate in the cytosol. trans-hexaprenyltranstransferase (EC 2.5.1.30), encoded by EC2872800_RS05820.
- all-trans-Heptaprenyl diphosphate + Isopentenyl diphosphate → all-trans-Octaprenyl diphosphate + Diphosphate in the cytosol. all-trans-Heptaprenyltransferase (EC 2.5.1.90), encoded by EC2872800_RS05820.
- Farnesyl diphosphate + 4 Isopentenyl diphosphate → all-trans-Heptaprenyl diphosphate + 4 Diphosphate in the cytosol. prenyl transferase (EC 2.5.1.30), no gene assigned.
- 1-hydroxy-2-methyl-2-(E)-butenyl 4-diphosphate + proton + Nicotinamide adenine dinucleotide phosphate - reduced → Water + Isopentenyl diphosphate + Nicotinamide adenine dinucleotide phosphate in the cytosol. isopentenyl-diphosphateNAD(P)+ oxidoreductase (EC 1.17.1.2), encoded by WP_001166395.1 or EC2872800_RS22445.
- Water + O2 + Prenyl-L-cysteine → L-cysteine + Hydrogen peroxide + Prenal in the cytosol. S-prenyl-L-cysteine:oxygen oxidoreductase, encoded by WP_001295196.1.
- 4-hydroxybenzoate + all-trans-Nonaprenyl diphosphate; solanesyl diphosphate ⇌ Nonaprenyl-4-hydroxybenzoate + Diphosphate in the cytosol. solanesyl-diphosphate:4-hydroxybenzoate nonaprenyltransferase, encoded by EC2872800_RS01895.

Subsystem: Terpenoid backbone biosynthesis